One subsystem of Lactobacillus rhamnosus strain ASCC 3029 (Tjmoutinho/Lactobacillus), a genome-scale metabolic model of Lacticaseibacillus rhamnosus: 9 reactions and 12 genes.
The model file names no subsystems; reactions are grouped by the subsystem or pathway that their identifiers have in BiGG, VMH, KEGG or MetaCyc, so a group may be only a fragment of its pathway.

1. Methylthioadenosine methylthioribohydrolase, EC 3.2.2.16, 3.2.2.9
   H2O + 5-Methylthioadenosine <-> Adenine + 5-Methylthio-D-ribose  (cytosol)
   Genes: 47715_._210_._peg_._897 and 47715_._210_._peg_._897

2. S-Adenosyl-L-homocysteine homocysteinylribohydrolase, EC 3.2.2.9
   H2O + S-Adenosyl-homocysteine <-> Adenine + S-Ribosylhomocysteine  (cytosol)
   Genes: 47715_._210_._peg_._897 and 47715_._210_._peg_._897

3. 5-Methyltetrahydropteroyltri-L-glutamate:L-homocysteine S-methyltransferase, EC 2.1.1.14
   Homocysteine + 5-Methyltetrahydropteroyltri-L-glutamate <-> L-Methionine + Tetrahydropteroyltri-L-glutamate  (cytosol)
   Genes: 47715_._210_._peg_._417

4. ATP:L-methionine S-adenosyltransferase, EC 2.5.1.6
   H2O + ATP + L-Methionine -> Phosphate + PPi + S-Adenosyl-L-methionine + H+  (cytosol)
   Genes: 47715_._210_._peg_._1411

5. 2-keto-4-methylthiobutyrate transamination, EC 2.6.1.5, 2.6.1.57
   L-Glutamate + 4-methylthio 2-oxobutyrate <-> 2-Oxoglutarate + L-Methionine  (cytosol)
   Genes: 47715_._210_._peg_._2110

6. 3-Mercaptolactate:NAD+ oxidoreductase, EC 1.1.1.27
   NAD + 3-Mercaptolactate <-> NADH + H+ + Mercaptopyruvate  (cytosol)
   Genes: 47715_._210_._peg_._278 or 47715_._210_._peg_._427 or 47715_._210_._peg_._640 or 47715_._210_._peg_._925

7. Succinyl-CoA:L-homoserine O-succinyltransferase, EC 2.3.1.46
   Succinyl-CoA + L-Homoserine -> CoA + O-Succinyl-L-homoserine  (cytosol)
   Genes: 47715_._210_._peg_._395

8. O3-acetyl-L-serine:hydrogen-sulfide 2-amino-2-carboxyethyltransferase, EC 2.5.1.47, 2.5.1.65
   H2S + O-Acetyl-L-serine -> Acetate + L-Cysteine  (cytosol)
   Genes: 47715_._210_._peg_._396

9. L-Cysteine hydrogen-sulfide-lyase (deaminating; pyruvate-forming), EC 4.1.99.1, 4.4.1.1, 4.4.1.28
   H2O + L-Cysteine -> NH3 + Pyruvate + H+ + H2S  (cytosol)
   Genes: 47715_._210_._peg_._399 or 47715_._210_._peg_._1426

Genes: 47715_._210_._peg_._897, 47715_._210_._peg_._396, 47715_._210_._peg_._417, 47715_._210_._peg_._399, 47715_._210_._peg_._1426, 47715_._210_._peg_._1411, 47715_._210_._peg_._278, 47715_._210_._peg_._427, 47715_._210_._peg_._640, 47715_._210_._peg_._925, 47715_._210_._peg_._2110, 47715_._210_._peg_._395

Subsystem: Cysteine and methionine metabolism